One subsystem of 118 (SBRG/bigg_models), a genome-scale metabolic model of an organism or community that the file does not name: 13 reactions and 16 genes.

1. 4-(2-Aminoethyl)-1,2-benzenediol:oxygen oxidoreductase(deaminating)(flavin-containing), EC 1.4.3.21, 1.4.3.4, 1.4.9.2
   O2 + Dopamine + H2O => Ammonium + Hydrogen peroxide + 3,4-Dihydroxyphenylacetaldehyde  (periplasm)
   Genes: tynA

2. Allantoinase, EC 3.5.2.5
   H2O + Allantoin => Allantoate + H+  (cytosol)
   Genes: B21_00467

3. Cyanate aminohydrolase, EC 4.2.1.104
   Cyanate + Bicarbonate + 3 H+ => Ammonium + 2 CO2  (cytosol)
   Genes: B21_00298

4. NADH:flavorubredoxin oxidoreductase, EC 1.7.1.14
   2 Nitric oxide + NADH + H+ => Nitrous oxide + H2O + NAD+  (cytosol)
   Genes: B21_02525 and B21_02526

5. Nitrate reductase (Ubiquinol-8)
   Ubiquinol-8 [cytosol] + Nitrate [periplasm] => Nitrite [periplasm] + Ubiquinone-8 [cytosol] + H2O [periplasm]
   Genes: (B21_02089 and B21_02092) and B21_02088 and B21_02091 and B21_02090

6. Nitrite Reductase (Ubiquinole-8, periplasm)
   3 Ubiquinol-8 [cytosol] + 2 H+ [periplasm] + Nitrite [periplasm] => 3 Ubiquinone-8 [cytosol] + 2 H2O [periplasm] + Ammonium [periplasm]
   Genes: B21_03902 and B21_03903 and B21_03904 and B21_03905

7. Nitrite Reductase (Menaquinole-8, periplasm)
   3 Menaquinol 8 [cytosol] + 2 H+ [periplasm] + Nitrite [periplasm] => 3 Menaquinone 8 [cytosol] + 2 H2O [periplasm] + Ammonium [periplasm]
   Genes: B21_03902 and B21_03903 and B21_03904 and B21_03905

8. Nitrate reductase (Menaquinol-8) (periplasm), EC 1.7.99.4
   Menaquinol 8 [cytosol] + Nitrate [periplasm] => Menaquinone 8 [cytosol] + H2O [periplasm] + Nitrite [periplasm]
   Genes: (B21_02089 and B21_02092) and B21_02088

9. Nitric oxide dioxygenase, EC 1.14.12.17
   2 O2 + 2 Nitric oxide + NADH => NAD+ + 2 Nitrate + H+  (cytosol)
   Genes: B21_02408

10. Nitric oxide dioxygenase, EC 1.14.12.17
   2 O2 + NADPH + 2 Nitric oxide => 2 Nitrate + NADP+ + H+  (cytosol)
   Genes: B21_02408

11. Phenethylamine oxidase, EC 1.4.3.21, 1.4.3.22, 1.4.3.4
   Phenethylamine + H2O + O2 => Hydrogen peroxide + Ammonium + Phenylacetaldehyde  (periplasm)
   Genes: tynA

12. Tyramine:oxygen oxidoreductase(deaminating)(flavin-containing) (periplasm), EC 1.4.3.21, 1.4.3.22, 1.4.3.4
   O2 + Tyramine + H2O => Hydrogen peroxide + Ammonium + 4-Hydroxyphenylacetaldehyde  (periplasm)
   Genes: tynA

13. Ureidoglycolate hydrolase, EC 3.5.1.116, 3.5.3.19
   (-)-Ureidoglycolate + H2O + 2 H+ => 2 Ammonium + Glyoxylate + CO2  (cytosol)
   Genes: B21_00460

Genes: tynA, B21_00467, B21_00298, B21_02525, B21_02526, B21_02089, B21_02092, B21_02088, B21_02091, B21_02090, B21_02408, B21_03902, B21_03903, B21_03904, B21_03905, B21_00460

Subsystem: Nitrogen Metabolism